# Tryptophan metabolism - Klebsiella pneumoniae subsp. pneumoniae 1084 (serotype K1)
KEGG pathway kpp00380
Organism: Klebsiella pneumoniae subsp. pneumoniae 1084 (serotype K1) (Prokaryotes > Bacteria > Enterobacteria > Klebsiella)
Projected from a reference pathway through KEGG orthologs, so not all of it need apply to this organism.
Class: Metabolism > Amino acid metabolism

[Reactions]
- 3-Hydroxyanthranilate => Cinnavalininate. 2 3-Hydroxyanthranilate + 4 Oxygen <=> Cinnavalininate + 2 Superoxide + 2 Hydrogen peroxide + 2 H+ (R02670, EC 1.11.1.21, 1.11.1.6). Catalysed by catalase: A79E_2950; catalase-peroxidase: A79E_2417.
- Indolepyruvate => Indole-3-acetaldehyde. Indolepyruvate <=> Indole-3-acetaldehyde + CO2 (R01974, EC 4.1.1.74). Catalysed by indolepyruvate decarboxylase: A79E_1361.
- 2-Oxoadipate => Glutaryl-CoA. 2-Oxoadipate + CoA + NAD+ <=> Glutaryl-CoA + CO2 + NADH + H+ (R01933, EC 1.2.1.-). Catalysed by dihydrolipoyl dehydrogenase: A79E_4021, A79E_4178; 2-oxoglutarate dehydrogenase E2 component (dihydrolipoamide succinyltransferase): A79E_3502.
- Crotonoyl-CoA => (S)-3-Hydroxybutanoyl-CoA. (S)-3-Hydroxybutanoyl-CoA <=> Crotonoyl-CoA + H2O (R03026, EC 4.2.1.17). Catalysed by enoyl-CoA hydratase: A79E_2765; 3-hydroxyacyl-CoA dehydrogenase / enoyl-CoA hydratase / 3-hydroxybutyryl-CoA epimerase: A79E_1378; 3-hydroxyacyl-CoA dehydrogenase / enoyl-CoA hydratase / 3-hydroxybutyryl-CoA epimerase / enoyl-CoA isomerase: A79E_4847.
- (S)-3-Hydroxybutanoyl-CoA => Acetoacetyl-CoA. (S)-3-Hydroxybutanoyl-CoA + NAD+ <=> Acetoacetyl-CoA + NADH + H+ (R01975, EC 1.1.1.35). Catalysed by 3-hydroxyacyl-CoA dehydrogenase / enoyl-CoA hydratase / 3-hydroxybutyryl-CoA epimerase: A79E_1378; 3-hydroxyacyl-CoA dehydrogenase / enoyl-CoA hydratase / 3-hydroxybutyryl-CoA epimerase / enoyl-CoA isomerase: A79E_4847.
- Acetoacetyl-CoA => Acetyl-CoA. 2 Acetyl-CoA <=> CoA + Acetoacetyl-CoA (R00238, EC 2.3.1.9). Catalysed by acetyl-CoA C-acetyltransferase: A79E_0838, A79E_2197, A79E_2528.
